A KEGG organism pathway
Organism: Bacillus cereus 03BB102 (Prokaryotes > Bacteria > Bacilli > Bacillus)
The steps and any description are KEGG's general ones. This genome's genes are matched to them by orthology.

Genes
* BCA_1706: putative flagellar hook-basal body complex protein FliE [K02408]
* BCA_1707: putative flagellar M-ring protein FliF [K02409]
* fliG (BCA_1708): flagellar motor switch protein FliG [K02410]
* BCA_1709: conserved hypothetical protein [K02411]
* BCA_1710: putative flagellum-specific ATP synthase [K02412; EC 7.4.2.8]
* BCA_1723: putative flagellar motor switch protein FliM [K02416]
* BCA_1692: putative flagellar motor switch protein [K02417]
* BCA_1722: conserved domain protein [K02417]
* BCA_1724: putative flagellar motor switch protein FliN [K02417]
* BCA_1726: putative flagellar biosynthetic protein FliP [K02419]
* BCA_1727: putative flagellar biosynthetic protein FliQ [K02420]
* fliR (BCA_1728): flagellar biosynthetic protein FliR [K02421]
* flhA (BCA_1730): Flagellar biosynthesis protein FlhA [K02400]
* BCA_1729: putative flagellar biosynthetic protein FlhB [K02401]
* flgB (BCA_1704): flagellar basal-body rod protein FlgB [K02387]
* flgC (BCA_1705): flagellar basal-body rod protein FlgC [K02388]
* BCA_1713: flagellar hook assembly protein family protein [K02389]
* BCA_1714: putative flagellar hook protein FlgE [K02390]
* BCA_1732: putative flagellar basal-body rod protein [K02392]
* BCA_1699: putative flagellar hook-associated protein [K02396]
* BCA_1700: putative flagellar hook-associated protein FlgL [K02397]
* BCA_1719: flagellin protein [K02406]
* BCA_1720: flagellin protein [K02406]
* BCA_1701: flagellar capping protein [K02407]
* BCA_1702: putative flagellar protein FliS [K02422]
* BCA_1688: putative chemotaxis protein MotA [K02556]
* BCA_4618: chemotaxis protein MotA [K02556]
* BCA_1689: putative chemotaxis protein MotB [K02557]
* BCA_4617: chemotaxis protein MotB [K02557]
* BCA_0912: amino acid ABC transporter, amino acid-binding protein [K02424]
* sigA (BCA_4403): RNA polymerase sigma-43 factor [K03086]
* sigL (BCA_5253): RNA polymerase sigma-54 factor [K03092]

Name of this pathway: Flagellar assembly - Bacillus cereus 03BB102
KEGG pathway bcx02040
Class: Cellular Processes > Cell motility
